Glycolysis / Gluconeogenesis in Prevotella sp. CAG:520 (metagenomic species pangenome msp_0123)
Subsystem of Gut microbiome atlas model msp_0123, a genome-scale metabolic model of Prevotella sp. CAG:520 (metagenomic species pangenome msp_0123). It holds 18 reactions.
The model file names no subsystems; reactions are grouped by the subsystem or pathway that their identifiers have in BiGG, VMH, KEGG or MetaCyc, so a group may be only a fragment of its pathway.

1. ATP:oxaloacetate carboxy-lyase (transphosphorylating) (rxn00247), EC 4.1.1.49
   ATP + Oxaloacetate + H+ => ADP + CO2 + Phosphoenolpyruvate  (cytosol)

2. ATP:pyruvate O2-phosphotransferase (rxn00148), EC 2.7.1.40
   ADP + Phosphoenolpyruvate => ATP + Pyruvate  (cytosol)

3. pyruvate:thiamin diphosphate acetaldehydetransferase (rxn00011), EC 1.2.4.1, 2.2.1.6, 4.1.1.1
   Pyruvate + TPP + H+ => CO2 + 2-Hydroxyethyl-ThPP  (cytosol)

4. 2-(alpha-Hydroxyethyl)thiamine diphosphate:lipoamide (rxn02342), EC 1.2.4.1
   Lipoamide + 2-Hydroxyethyl-ThPP => TPP + S-Acetyldihydrolipoamide  (cytosol)

5. (S)-Lactate:NAD+ oxidoreductase (rxn00499), EC 1.1.1.27
   NADH + Pyruvate + H+ => NAD + L-Lactate  (cytosol)

6. pyruvate:ferredoxin 2-oxidoreductase (CoA-acetylating) (rxn13974), EC 1.2.7.1
   CoA + Pyruvate + 2 Oxidizedferredoxin => CO2 + Acetyl-CoA + 2 H+ + 2 Reducedferredoxin  (cytosol)

7. 2-Phospho-D-glycerate hydro-lyase (rxn00459), EC 4.2.1.11
   2-Phospho-D-glycerate <=> H2O + Phosphoenolpyruvate  (cytosol)

8. Ethanol:NADP+ oxidoreductase (rxn00536), EC 1.1.1.2, 1.1.1.71
   NADP + Ethanol <=> NADPH + H+ + Acetaldehyde  (cytosol)

9. Ethanol:NAD+ oxidoreductase (rxn00543), EC 1.1.1.1, 1.1.1.71
   NAD + Ethanol <=> NADH + H+ + Acetaldehyde  (cytosol)

10. alpha-D-Glucose 1-phosphate 1,6-phosphomutase (rxn00704), EC 5.4.2.2, 5.4.2.5
   Glucose-1-phosphate <=> D-glucose-6-phosphate  (cytosol)

11. alpha-D-Glucose 6-phosphate ketol-isomerase (rxn01977), EC 5.1.3.15, 5.3.1.9
   D-glucose-6-phosphate <=> beta-D-Glucose 6-phosphate  (cytosol)

12. beta-D-Glucose 6-phosphate ketol-isomerase (rxn02380), EC 5.3.1.9
   beta-D-Glucose 6-phosphate <=> D-fructose-6-phosphate  (cytosol)

13. D-Glyceraldehyde-3-phosphate ketol-isomerase (rxn00747), EC 5.3.1.1
   Glyceraldehyde3-phosphate <=> Glycerone-phosphate  (cytosol)

14. D-Glyceraldehyde-3-phosphate:NAD+ oxidoreductase(phosphorylating) (rxn00781), EC 1.2.1.12, 1.2.1.13, 1.2.1.59
   NAD + Phosphate + Glyceraldehyde3-phosphate <=> NADH + 1,3-Bisphospho-D-glycerate  (cytosol)

15. ATP:3-phospho-D-glycerate 1-phosphotransferase (rxn01100), EC 2.7.2.3
   ADP + 1,3-Bisphospho-D-glycerate => ATP + H+ + 3-Phosphoglycerate  (cytosol)

16. 2-Phospho-D-glycerate 2,3-phosphomutase (rxn01106), EC 5.4.2.1, 5.4.2.4
   2-Phospho-D-glycerate <=> 3-Phosphoglycerate  (cytosol)

17. alpha-D-Glucose 1-epimerase (rxn01171), EC 5.1.3.3
   D-Glucose <=> beta-D-Glucose  (cytosol)

18. ATP:D-glucose 6-phosphotransferase (rxn01169), EC 2.7.1.1, 2.7.1.2
   ATP + beta-D-Glucose => ADP + beta-D-Glucose 6-phosphate  (cytosol)